AGORA 1.03 Propionibacterium propionicum F0230a: Propanoate metabolism
Organism: Propionibacterium propionicum F0230a
11 reactions and 21 genes.

- (S)-propane-1,2-diol → H2O + Propanal in the cytosol. S Propane 1 2 diol dehydratase, encoded by g.27741.CDS.2628 or g.27741.CDS.2481 or g.27741.CDS.2022.
- 2-Hydroxybutyrate + NAD+ ⇌ 2-Oxobutanoate + H+ + NADH in the cytosol. 2-Hydroxybutyrate:NAD+ Oxidoreductase (EC 1.1.1.27), encoded by g.27741.CDS.746 or g.27741.CDS.1659.
- 2-Oxobutanoate + CoA → Formate + Propanoyl-CoA in the cytosol. 2-Oxobutanoate formate lyase (EC 2.3.1, 2.3.1.54), encoded by g.27741.CDS.434 or g.27741.CDS.343.
- phosphate + Propanoyl-CoA → CoA + Propanoyl phosphate in the cytosol. Phosphate acetyltransferase (EC 2.3.1.222, 2.3.1.8), encoded by g.27741.CDS.329.
- ADP + Propanoyl phosphate ⇌ ATP + propionate in the cytosol. Propionate kinase (EC 2.7.2.15), encoded by g.27741.CDS.234.
- (S)-methylmalonyl-CoA(5-) + pyruvate ⇌ Oxaloacetate + Propanoyl-CoA in the cytosol. S 2 Methyl 3 oxopropanoyl CoA pyruvate carboxyltransferase, encoded by g.27741.CDS.1736.
- Malonyl-CoA + pyruvate ⇌ Acetyl-CoA + Oxaloacetate in the cytosol. Malonyl CoA pyruvate carboxytransferase, encoded by g.27741.CDS.1736.
- acetoacetate + ATP + CoA → Acetoacetyl-CoA + AMP + Diphosphate in the cytosol. Acetoacetyl Coenzyme A:Acetate Coa-Transferase (EC 6.2.1.16), encoded by (g.27741.CDS.2753 or g.27741.CDS.2471 or g.27741.CDS.2743 or g.27741.CDS.2664 or g.27741.CDS.2906 or g.27741.CDS.1207 or g.27741.CDS.2015) and unknown gene.
- Succinyl-CoA ⇌ (R)-methylmalonyl-CoA(5-) in the cytosol. Methylmalonyl-CoA mutase, encoded by g.27741.CDS.436 or g.27741.CDS.295.
- (R)-methylmalonyl-CoA(5-) ⇌ (S)-methylmalonyl-CoA(5-) in the cytosol. methylmalonyl-CoA epimerase (EC 5.1.99.1), encoded by g.27741.CDS.1293.
- CoA + 3-oxopropanoate + NADP+ ⇌ H+ + Malonyl-CoA + NADPH in the cytosol. 3-Oxopropanoate:NADP+ oxidoreductase (decarboxylating, CoA-acetylating), encoded by g.27741.CDS.352.